Phenylalanine metabolism in Yarrowia lipolytica
Subsystem of Genome-scale model of Yarrowia lipolytica W29 (yhong075-sketch/iyali26_gem), a genome-scale metabolic model of Yarrowia lipolytica. It holds 5 reactions and 10 genes.

1. 2-phenylacetamide amidohydrolase, EC 3.5.1.4
   H2O + 2 -> ammonium + Phenylacetic_acid  (cytoplasm)
   Genes: YALI1_E41276g or YALI1_F21875g
   Rhea 64820, 64821; KEGG R02540; MetaNetX MNXR152978

2. Phenethylamine:oxygen oxidoreductase (deaminating), EC 1.4.3.-
   H2O + oxygen + Phenethylamine <-> ammonium + hydrogen peroxide + phenylacetaldehyde  (cytoplasm)
   Genes: YALI1_C25512g or YALI1_C31510g
   Rhea 25265, 25266; KEGG R02613; MetaNetX MNXR102461

3. Phenylacetaldehyde:NAD+ oxidoreductase, EC 1.2.1.19, 1.2.1.3, 1.2.1.5, 1.2.1.39
   H2O + NAD + phenylacetaldehyde -> 2 H+_p+1 + NADH + Phenylacetic acid  (cytoplasm)
   Genes: YALI1_D10197g or YALI1_F06858g
   Rhea 21392, 21393; KEGG R02536; MetaNetX MNXR152946

4. phenylpyruvate decarboxylase, EC 4.1.1.43, 2.2.1.6
   H+_p+1 + keto-phenylpyruvate -> carbon dioxide + phenylacetaldehyde  (cytoplasm)
   Genes: YALI1_D12832g or YALI1_C00293g or YALI1_D08884g
   Rhea 14185, 14186; KEGG R01377; MetaNetX MNXR125761

5. NO NAME
   H+_p+1 + oxygen + NADH + Phenylacetic acid -> H2O + NAD + 2-Hydroxyphenylacetate  (cytoplasm)
   Genes: YALI1_F05415g

Genes: YALI1_D12832g, YALI1_C00293g, YALI1_D08884g, YALI1_E41276g, YALI1_F21875g, YALI1_C25512g, YALI1_C31510g, YALI1_F05415g, YALI1_D10197g, YALI1_F06858g